Cardiolipin Biosynthesis CL(a-13:0/a-15:0/18:2(9Z,11Z)/23:0) (SMP0411397)

Organism: Mus musculus
Category: Metabolite Pathway / Metabolic

Description
Cardiolipin (CL) is an important component of the inner mitochondrial membrane where it constitutes about 20% of the total lipid composition. It is essential for the optimal function of numerous enzymes that are involved in mitochondrial energy metabolism (Wikipedia). Cardiolipin biosynthesis occurs mainly in the mitochondria, but there also exists an alternative synthesis route for CDP-diacylglycerol that takes place in the endoplasmic reticulum. This second route may supplement this pathway. All membrane-localized enzymes are coloured dark green in the image. First, dihydroxyacetone phosphate (or glycerone phosphate) from glycolysis is used by the cytosolic enzyme glycerol-3-phosphate dehydrogenase [NAD(+)] to synthesize sn-glycerol 3-phosphate. Second, the mitochondrial outer membrane enzyme glycerol-3-phosphate acyltransferase esterifies an acyl-group to the sn-1 position of sn-glycerol 3-phosphate to form 1-acyl-sn-glycerol 3-phosphate (lysophosphatidic acid or LPA). Third, the enzyme 1-acyl-sn-glycerol-3-phosphate acyltransferase converts LPA into phosphatidic acid (PA or 1,2-diacyl-sn-glycerol 3-phosphate) by esterifying an acyl-group to the sn-2 position of the glycerol backbone. PA is then transferred to the inner mitochondrial membrane to continue cardiolipin synthesis. Fourth, magnesium-dependent phosphatidate cytidylyltransferase catalyzes the conversion of PA into CDP-diacylglycerol. Fifth, CDP-diacylglycerol--glycerol-3-phosphate 3-phosphatidyltransferase synthesizes phosphatidylglycerophosphate (PGP). Sixth, phosphatidylglycerophosphatase and protein-tyrosine phosphatase dephosphorylates PGP to form phosphatidylglycerol (PG). Last, cardiolipin synthase catalyzes the synthesis of cardiolipin by transferring a phosphatidyl group from a second CDP-diacylglycerol to PG. It requires a divalent metal cation cofactor.

References
PMID 3027100, PMID 3755721, PMID 3015943, PMID 1721057, PMID 16682971, PMID 16141072